Pathway: Metabolic pathways - Trueperella bialowiezensis (part 3 of 5)
KEGG pathway tbw01100
Organism: Trueperella bialowiezensis (Prokaryotes > Bacteria > Actinomycetota > Trueperella)
The steps and any description are KEGG's general ones. This genome's genes are matched to them by orthology.

Shikimate pathway, phosphoenolpyruvate + erythrose-4P => chorismate (module M00022, partly present):
5) Shikimate <=> Shikimate 3-phosphate. ATP + Shikimate <=> ADP + Shikimate 3-phosphate (R02412, EC 2.7.1.71). Catalysed by shikimate kinase: NCTC13354_00131; shikimate kinase / 3-dehydroquinate synthase: aroB.
6) Shikimate 3-phosphate <=> 5-O-(1-Carboxyvinyl)-3-phosphoshikimate. Phosphoenolpyruvate + Shikimate 3-phosphate <=> Orthophosphate + 5-O-(1-Carboxyvinyl)-3-phosphoshikimate (R03460, EC 2.5.1.19). Catalysed by 3-phosphoshikimate 1-carboxyvinyltransferase: aroA (NCTC13354_01446).
7) 5-O-(1-Carboxyvinyl)-3-phosphoshikimate <=> Chorismate. 5-O-(1-Carboxyvinyl)-3-phosphoshikimate <=> Chorismate + Orthophosphate (R01714, EC 4.2.3.5). Catalysed by chorismate synthase: aroC (NCTC13354_00133).

Tryptophan biosynthesis, chorismate => tryptophan (module M00023, partly present):
1) Chorismate <=> Anthranilate. Chorismate + Ammonia <=> Anthranilate + Pyruvate + H2O (R00985, EC 4.1.3.27). Catalysed by anthranilate synthase component I: trpE (NCTC13354_00060). Alternatively: Chorismate + L-Glutamine <=> Anthranilate + Pyruvate + L-Glutamate (R00986, EC 4.1.3.27). Catalysed by anthranilate synthase component I: trpE.
2) Anthranilate <=> N-(5-Phospho-D-ribosyl)anthranilate. N-(5-Phospho-D-ribosyl)anthranilate + Diphosphate <=> Anthranilate + 5-Phospho-alpha-D-ribose 1-diphosphate (R01073, EC 2.4.2.18). Catalysed by anthranilate phosphoribosyltransferase: trpD (NCTC13354_00215).
3) N-(5-Phospho-D-ribosyl)anthranilate <=> 1-(2-Carboxyphenylamino)-1-deoxy-D-ribulose 5-phosphate (R03509, EC 5.3.1.24). Catalysed by phosphoribosyl isomerase A: priA_2.
4) 1-(2-Carboxyphenylamino)-1-deoxy-D-ribulose 5-phosphate <=> Indoleglycerol phosphate. 1-(2-Carboxyphenylamino)-1-deoxy-D-ribulose 5-phosphate <=> Indoleglycerol phosphate + CO2 + H2O (R03508, EC 4.1.1.48). Catalysed by indole-3-glycerol phosphate synthase: trpC (NCTC13354_00061).
5) Indoleglycerol phosphate <=> L-Tryptophan. L-Serine + Indoleglycerol phosphate <=> L-Tryptophan + D-Glyceraldehyde 3-phosphate + H2O (R02722, EC 4.2.1.20). Catalysed by tryptophan synthase alpha chain: trpA (NCTC13354_00063); tryptophan synthase beta chain: trpB (NCTC13354_00062).

UDP-MurNAc biosynthesis, Fru-6P => UDP-MurNAc (module M00995, partly present):
1) D-Fructose 6-phosphate <=> D-Glucosamine 6-phosphate. Reaction R00768. No gene is listed for this step.
2) D-Glucosamine 6-phosphate <=> alpha-D-Glucosamine 1-phosphate. alpha-D-Glucosamine 1-phosphate <=> D-Glucosamine 6-phosphate (R02060, EC 5.4.2.10). Catalysed by phosphoglucosamine mutase: glmM (NCTC13354_00503).
3) alpha-D-Glucosamine 1-phosphate <=> N-Acetyl-alpha-D-glucosamine 1-phosphate. Acetyl-CoA + alpha-D-Glucosamine 1-phosphate <=> CoA + N-Acetyl-alpha-D-glucosamine 1-phosphate (R05332, EC 2.3.1.157). Catalysed by bifunctional UDP-N-acetylglucosamine pyrophosphorylase / glucosamine-1-phosphate N-acetyltransferase: glmU (NCTC13354_00725).
4) N-Acetyl-alpha-D-glucosamine 1-phosphate <=> UDP-N-acetyl-alpha-D-glucosamine. UTP + N-Acetyl-alpha-D-glucosamine 1-phosphate <=> Diphosphate + UDP-N-acetyl-alpha-D-glucosamine (R00416, EC 2.7.7.23). Catalysed by bifunctional UDP-N-acetylglucosamine pyrophosphorylase / glucosamine-1-phosphate N-acetyltransferase: glmU.
5) UDP-N-acetyl-alpha-D-glucosamine <=> UDP-N-acetyl-3-(1-carboxyvinyl)-D-glucosamine. Phosphoenolpyruvate + UDP-N-acetyl-alpha-D-glucosamine <=> UDP-N-acetyl-3-(1-carboxyvinyl)-D-glucosamine + Orthophosphate (R00660, EC 2.5.1.7). Catalysed by UDP-N-acetylglucosamine 1-carboxyvinyltransferase: murAA (NCTC13354_01757).
6) UDP-N-acetyl-3-(1-carboxyvinyl)-D-glucosamine <=> UDP-N-acetylmuramate. UDP-N-acetylmuramate + NAD+ <=> UDP-N-acetyl-3-(1-carboxyvinyl)-D-glucosamine + NADH + H+ (R03191, EC 1.3.1.98). Catalysed by UDP-N-acetylmuramate dehydrogenase: murB (NCTC13354_00578). Alternatively: UDP-N-acetylmuramate + NADP+ <=> UDP-N-acetyl-3-(1-carboxyvinyl)-D-glucosamine + NADPH + H+ (R03192, EC 1.3.1.98). Catalysed by UDP-N-acetylmuramate dehydrogenase: murB.

Trehalose biosynthesis, D-glucose-1P => trehalose (module M00565, partly present):
1) D-Glucose 1-phosphate <=> ADP-glucose. ATP + D-Glucose 1-phosphate <=> Diphosphate + ADP-glucose (R00948, EC 2.7.7.27). Catalysed by glucose-1-phosphate adenylyltransferase: glgC (NCTC13354_00025).
2) ADP-glucose <=> Amylose. Reaction R02421. No gene is listed for this step.
3) Amylose <=> Starch (R02110, EC 2.4.1.18). Catalysed by 1,4-alpha-glucan branching enzyme: glgB (NCTC13354_01506).
4) Starch <=> Maltodextrin. Starch + n H2O <=> (n+1) Maltodextrin (R11261, EC 3.2.1.68). Catalysed by isoamylase: glgX_1 (NCTC13354_00179), glgX_2 (NCTC13354_01512).
5) Maltodextrin <=> 1-alpha-D-[(1->4)-alpha-D-Glucosyl](n-1)-alpha-D-glucopyranoside (R01824, EC 5.4.99.15). Catalysed by (1->4)-alpha-D-glucan 1-alpha-D-glucosylmutase: treY (NCTC13354_00180).
6) 1-alpha-D-[(1->4)-alpha-D-Glucosyl](n-1)-alpha-D-glucopyranoside <=> alpha,alpha-Trehalose. 1-alpha-D-[(1->4)-alpha-D-Glucosyl](n-1)-alpha-D-glucopyranoside + H2O <=> alpha,alpha-Trehalose + Maltodextrin (R11256, EC 3.2.1.141). Catalysed by maltooligosyltrehalose trehalohydrolase: treZ (NCTC13354_00181).

Pyrimidine deoxyribonucleotide biosynthesis, UDP => dTTP (module M00938, partly present):
1) UDP <=> dUDP. Reaction R02018 (nrdE2, nrdF2), as in step 7 of module M00053.
2) dUDP <=> dUTP. Reaction R02331 (ndkA), as in step 8 of module M00053.
3) dUTP <=> dUMP. Reaction R02100. No gene is listed for this step.
4) dUMP <=> dTMP. dUMP + 5,10-Methylenetetrahydrofolate <=> Dihydrofolate + dTMP (R02101, EC 2.1.1.45). Catalysed by thymidylate synthase: thyA (NCTC13354_01541).
5) dTMP <=> dTDP. ATP + dTMP <=> ADP + dTDP (R02094, EC 2.7.4.9). Catalysed by dTMP kinase: tmk (NCTC13354_00853).
6) dTDP <=> dTTP. ATP + dTDP <=> ADP + dTTP (R02093, EC 2.7.4.6). Catalysed by nucleoside-diphosphate kinase: ndkA.

Fatty acid biosynthesis, initiation (module M00082, partly present):
1) Acetyl-CoA <=> Malonyl-CoA. ATP + Acetyl-CoA + HCO3- <=> ADP + Orthophosphate + Malonyl-CoA (R00742, EC 6.4.1.2). Catalysed by acetyl-CoA/propionyl-CoA/long-chain acyl-CoA carboxylase, biotin carboxylase, biotin carboxyl carrier protein: accC (NCTC13354_01641).
2) Malonyl-CoA <=> Malonyl-[acyl-carrier protein]. Malonyl-CoA + Acyl-carrier protein <=> CoA + Malonyl-[acyl-carrier protein] (R01626, EC 2.3.1.-). Catalysed by fatty acid synthase, bacteria type: pksC.
3) From the substrate of step 1: Acetyl-CoA <=> Acetyl-[acyl-carrier protein]. Acetyl-CoA + Acyl-carrier protein <=> CoA + Acetyl-[acyl-carrier protein] (R01624, EC 2.3.1.-). Catalysed by fatty acid synthase, bacteria type: pksC.
4) Acetyl-[acyl-carrier protein] + Malonyl-[acyl-carrier protein] <=> Acetoacetyl-[acp]. Reaction R04355 (fabF, pksC), as in step 1 of module M00083.

Molybdenum cofactor biosynthesis, GTP => molybdenum cofactor (module M00880, partly present):
1) GTP <=> (8S)-3',8-Cyclo-7,8-dihydroguanosine 5'-triphosphate. GTP + S-Adenosyl-L-methionine + Reduced acceptor <=> (8S)-3',8-Cyclo-7,8-dihydroguanosine 5'-triphosphate + 5'-Deoxyadenosine + L-Methionine + Acceptor (R09394, EC 4.1.99.22). Catalysed by GTP 3',8-cyclase: moaA (NCTC13354_00878).
2) (8S)-3',8-Cyclo-7,8-dihydroguanosine 5'-triphosphate <=> Precursor Z. (8S)-3',8-Cyclo-7,8-dihydroguanosine 5'-triphosphate + H2O <=> Precursor Z + Diphosphate (R11372, EC 4.6.1.17). Catalysed by cyclic pyranopterin monophosphate synthase: moaC (NCTC13354_00880).
3) Precursor Z <=> Molybdopterin. Precursor Z + 2 Thiocarboxy-[sulfur-carrier protein] <=> Molybdopterin + 2 Sulfur-carrier protein (R09395, EC 2.8.1.12). Catalysed by molybdopterin synthase catalytic subunit: moaE1 (NCTC13354_00879).
4) Molybdopterin <=> Adenylated molybdopterin. Reaction R09726. No gene is listed for this step.
5) Adenylated molybdopterin <=> Molybdoenzyme molybdenum cofactor. Adenylated molybdopterin + Molybdate <=> Molybdoenzyme molybdenum cofactor + AMP + H2O (R09735, EC 2.10.1.1). Catalysed by molybdopterin molybdotransferase: moeA_1 (NCTC13354_00779), moeA_2 (NCTC13354_00881).

Adenine ribonucleotide degradation, AMP => Urate (module M00958, partly present):
1) AMP <=> IMP. Reaction R00181. No gene is listed for this step.
2) IMP <=> Inosine. IMP + H2O <=> Inosine + Orthophosphate (R01126, EC 3.1.3.5). Catalysed by 5'-nucleotidase: nagD_2 (NCTC13354_01692).
3) From the substrate of step 1: AMP <=> Adenosine. AMP + H2O <=> Adenosine + Orthophosphate (R00183, EC 3.1.3.5). Catalysed by 5'-nucleotidase: nagD_2.
4) Adenosine <=> Inosine. Adenosine + H2O <=> Inosine + Ammonia (R01560, EC 3.5.4.4). Catalysed by adenosine deaminase: NCTC13354_00577; purine-nucleoside/S-methyl-5'-thioadenosine phosphorylase / adenosine deaminase: yfiH (NCTC13354_00284).
5) Inosine <=> Hypoxanthine. Inosine + Orthophosphate <=> Hypoxanthine + alpha-D-Ribose 1-phosphate (R01863, EC 2.4.2.1). Catalysed by purine-nucleoside phosphorylase: deoD (NCTC13354_01813); purine-nucleoside/S-methyl-5'-thioadenosine phosphorylase / adenosine deaminase: yfiH.
6) Hypoxanthine <=> Xanthine. Reaction R01768 or R01769. No gene is listed for this step.
7) Xanthine <=> Urate. Reaction R02103 or R02107. No gene is listed for this step.

Phenylalanine biosynthesis, chorismate => phenylpyruvate => phenylalanine (module M00024, partly present):
1) Chorismate <=> Prephenate (R01715, EC 5.4.99.5). Catalysed by chorismate mutase: NCTC13354_00403.
2) Prephenate <=> Phenylpyruvate. Prephenate <=> Phenylpyruvate + H2O + CO2 (R01373, EC 4.2.1.51). Catalysed by prephenate dehydratase: pheA (NCTC13354_00902).
3) Phenylpyruvate <=> L-Phenylalanine. L-Phenylalanine + 2-Oxoglutarate <=> Phenylpyruvate + L-Glutamate (R00694, EC 2.6.1.1, 2.6.1.9). Catalysed by aspartate aminotransferase: NCTC13354_00575; histidinol-phosphate aminotransferase: pat, hisC.

Tyrosine biosynthesis, chorismate => HPP => tyrosine (module M00025, partly present):
1) Chorismate <=> Prephenate. Reaction R01715 (NCTC13354_00403), as in step 1 of module M00024.
2) Prephenate <=> 3-(4-Hydroxyphenyl)pyruvate. Prephenate + NAD+ <=> 3-(4-Hydroxyphenyl)pyruvate + CO2 + NADH + H+ (R01728, EC 1.3.1.12). Catalysed by prephenate dehydrogenase: cmk (NCTC13354_00095).
3) 3-(4-Hydroxyphenyl)pyruvate <=> L-Tyrosine. L-Tyrosine + 2-Oxoglutarate <=> 3-(4-Hydroxyphenyl)pyruvate + L-Glutamate (R00734, EC 2.6.1.1, 2.6.1.9). Catalysed by aspartate aminotransferase: NCTC13354_00575; histidinol-phosphate aminotransferase: pat, hisC.

C10-C20 isoprenoid biosynthesis, bacteria (module M00364, partly present):
1) Dimethylallyl diphosphate + Isopentenyl diphosphate <=> Geranyl diphosphate. Dimethylallyl diphosphate + Isopentenyl diphosphate <=> Diphosphate + Geranyl diphosphate (R01658, EC 2.5.1.1). Catalysed by geranylgeranyl diphosphate synthase, type I: ispB_1 (NCTC13354_00206).
2) Geranyl diphosphate + Isopentenyl diphosphate <=> trans,trans-Farnesyl diphosphate. Geranyl diphosphate + Isopentenyl diphosphate <=> Diphosphate + trans,trans-Farnesyl diphosphate (R02003, EC 2.5.1.10). Catalysed by geranylgeranyl diphosphate synthase, type I: ispB_1.
3) trans,trans-Farnesyl diphosphate + Isopentenyl diphosphate <=> Geranylgeranyl diphosphate. trans,trans-Farnesyl diphosphate + Isopentenyl diphosphate <=> Diphosphate + Geranylgeranyl diphosphate (R02061, EC 2.5.1.29). Catalysed by geranylgeranyl diphosphate synthase, type I: ispB_1.

Pyrimidine ribonucleotide biosynthesis, UMP => UDP/UTP,CDP/CTP (module M00052, partly present):
1) UMP <=> UDP. ATP + UMP <=> ADP + UDP (R00158, EC 2.7.4.22). Catalysed by uridylate kinase: pyrH (NCTC13354_00363).
2) UDP <=> UTP. ATP + UDP <=> ADP + UTP (R00156, EC 2.7.4.6). Catalysed by nucleoside-diphosphate kinase: ndkA.
3) UTP <=> CTP. Reaction R00571 or R00573. No gene is listed for this step.
4) CTP <=> CDP. ATP + CDP <=> ADP + CTP (R00570, EC 2.7.4.6). Catalysed by nucleoside-diphosphate kinase: ndkA.

Pantothenate biosynthesis, valine/L-aspartate => pantothenate (module M00119, partly present):
1) L-Valine <=> 3-Methyl-2-oxobutanoic acid. Reaction R01214 (ilvE), as in step 5 of module M00019.
2) 3-Methyl-2-oxobutanoic acid <=> 2-Dehydropantoate. Reaction R01226. No gene is listed for this step.
3) 2-Dehydropantoate <=> (R)-Pantoate. Reaction R02472. No gene is listed for this step.
4) New starting compound: L-Aspartate <=> beta-Alanine. L-Aspartate <=> beta-Alanine + CO2 (R00489, EC 4.1.1.11). Catalysed by aspartate 1-decarboxylase: panD (NCTC13354_01386).
5) (R)-Pantoate + beta-Alanine <=> Pantothenate. ATP + (R)-Pantoate + beta-Alanine <=> AMP + Diphosphate + Pantothenate (R02473, EC 6.3.2.1). Catalysed by pantoate--beta-alanine ligase: panC (NCTC13354_01385).

Homoprotocatechuate degradation, homoprotocatechuate => 2-oxohept-3-enedioate (module M00533, partly present):
1) 3,4-Dihydroxyphenylacetate <=> 2-Hydroxy-5-carboxymethylmuconate semialdehyde. Reaction R03303. No gene is listed for this step.
2) 2-Hydroxy-5-carboxymethylmuconate semialdehyde <=> 5-Carboxymethyl-2-hydroxymuconate. 2-Hydroxy-5-carboxymethylmuconate semialdehyde + NAD+ + H2O <=> 5-Carboxymethyl-2-hydroxymuconate + NADH + H+ (R04418, EC 1.2.1.60). Catalysed by 5-carboxymethyl-2-hydroxymuconic-semialdehyde dehydrogenase: amnC (NCTC13354_01146).
3) 5-Carboxymethyl-2-hydroxymuconate <=> 5-Carboxy-2-oxohept-3-enedioate. Reaction R04379. No gene is listed for this step.
4) 5-Carboxy-2-oxohept-3-enedioate <=> 2-Hydroxyhepta-2,4-dienedioate. 5-Carboxy-2-oxohept-3-enedioate <=> 2-Hydroxyhepta-2,4-dienedioate + CO2 (R04380, EC 4.1.1.68). Catalysed by 5-oxopent-3-ene-1,2,5-tricarboxylate decarboxylase / 2-hydroxyhepta-2,4-diene-1,7-dioate isomerase: hpcE (NCTC13354_01145).
5) 2-Hydroxyhepta-2,4-dienedioate <=> 2-Oxohept-3-enedioate. 2-Oxohept-3-enedioate <=> 2-Hydroxyhepta-2,4-dienedioate (R04134, EC 5.3.3.-). Catalysed by 5-oxopent-3-ene-1,2,5-tricarboxylate decarboxylase / 2-hydroxyhepta-2,4-diene-1,7-dioate isomerase: hpcE.

Isoleucine biosynthesis, pyruvate => 2-oxobutanoate (module M00535, partly present):
1) Pyruvate <=> (R)-2-Methylmalate. Reaction R07399. No gene is listed for this step.
2) (R)-2-Methylmalate <=> 2-Methylmaleate. (R)-2-Methylmalate <=> 2-Methylmaleate + H2O (R03896, EC 4.2.1.35). Catalysed by 3-isopropylmalate/(R)-2-methylmalate dehydratase large subunit: leuC; 3-isopropylmalate/(R)-2-methylmalate dehydratase small subunit: leuD.
3) 2-Methylmaleate <=> D-erythro-3-Methylmalate. 2-Methylmaleate + H2O <=> D-erythro-3-Methylmalate (R03898, EC 4.2.1.35). Catalysed by 3-isopropylmalate/(R)-2-methylmalate dehydratase large subunit: leuC; 3-isopropylmalate/(R)-2-methylmalate dehydratase small subunit: leuD.
4) D-erythro-3-Methylmalate <=> 2-Oxobutanoate. 2-Oxobutanoate + CO2 + NADH + H+ <=> D-erythro-3-Methylmalate + NAD+ (R00994, EC 1.1.1.85). Catalysed by 3-isopropylmalate dehydrogenase: leuB.

Cysteine biosynthesis, methionine => cysteine (module M00609, partly present):
1) L-Methionine <=> S-Adenosyl-L-methionine. Orthophosphate + Diphosphate + S-Adenosyl-L-methionine <=> ATP + L-Methionine + H2O (R00177, EC 2.5.1.6). Catalysed by S-adenosylmethionine synthetase: metK_1 (NCTC13354_00121), metK_2 (NCTC13354_01586).
2) S-Adenosyl-L-methionine <=> S-Adenosyl-L-homocysteine. Reaction R10404. No gene is listed for this step.
3) S-Adenosyl-L-homocysteine <=> S-Ribosyl-L-homocysteine. S-Adenosyl-L-homocysteine + H2O <=> S-Ribosyl-L-homocysteine + Adenine (R00194, EC 3.2.2.9). Catalysed by adenosylhomocysteine nucleosidase: mtnN (NCTC13354_01088).
4) S-Ribosyl-L-homocysteine <=> L-Homocysteine. S-Ribosyl-L-homocysteine <=> (S)-4,5-Dihydroxypentane-2,3-dione + L-Homocysteine (R01291, EC 4.4.1.21). Catalysed by S-ribosylhomocysteine lyase: luxS (NCTC13354_01089).
5) L-Homocysteine <=> L-Cystathionine. Reaction R10305. No gene is listed for this step.
6) L-Cystathionine <=> L-Cysteine. Reaction R01001. No gene is listed for this step.

Galactose degradation, Leloir pathway, galactose => alpha-D-glucose-1P (module M00632, partly present):
1) D-Galactose <=> alpha-D-Galactose (R10619, EC 5.1.3.3). Catalysed by aldose 1-epimerase: NCTC13354_01820.
2) alpha-D-Galactose <=> alpha-D-Galactose 1-phosphate. Reaction R01092. No gene is listed for this step.
3) alpha-D-Galactose 1-phosphate + UDP-glucose <=> UDP-alpha-D-galactose + D-Glucose 1-phosphate. Reaction R00955. No gene is listed for this step.
4) UDP-alpha-D-galactose <=> UDP-glucose. UDP-glucose <=> UDP-alpha-D-galactose (R00291, EC 5.1.3.2). Catalysed by UDP-glucose 4-epimerase: galE (NCTC13354_01876).

Glycogen degradation, glycogen => glucose-6P (module M00855, partly present):
1) Starch <=> D-Glucose 1-phosphate. Starch + Orthophosphate <=> Amylose + D-Glucose 1-phosphate (R02111, EC 2.4.1.1). Catalysed by glycogen phosphorylase: malP (NCTC13354_01510); 4-alpha-glucanotransferase: malQ (NCTC13354_00431).
2) D-Glucose 1-phosphate <=> D-Glucose 6-phosphate (R08639, EC 5.4.2.2). Catalysed by phosphoglucomutase: pgm.

Guanine ribonucleotide degradation, GMP => Urate (module M00959, partly present):
1) GMP <=> Guanosine. GMP + H2O <=> Guanosine + Orthophosphate (R01227, EC 3.1.3.5). Catalysed by 5'-nucleotidase: nagD_2.
2) Guanosine <=> Guanine. Guanosine + Orthophosphate <=> Guanine + alpha-D-Ribose 1-phosphate (R02147, EC 2.4.2.1). Catalysed by purine-nucleoside phosphorylase: deoD; purine-nucleoside/S-methyl-5'-thioadenosine phosphorylase / adenosine deaminase: yfiH.
3) Guanine <=> Xanthine. Reaction R01676. No gene is listed for this step.
4) Xanthine <=> Urate. Reaction R02103 or R02107. No gene is listed for this step.

Further reactions:
- 3-Oxohexanoyl-CoA <=> Butanoyl-CoA + Acetyl-CoA. Acetyl-CoA + Butanoyl-CoA <=> CoA + 3-Oxohexanoyl-CoA (R01177, EC 2.3.1.9). Catalysed by acetyl-CoA C-acetyltransferase: thlA (NCTC13354_01344).
- Acetoacetyl-CoA <=> Acetyl-CoA. 2 Acetyl-CoA <=> CoA + Acetoacetyl-CoA (R00238, EC 2.3.1.9). Catalysed by acetyl-CoA C-acetyltransferase: thlA.
- Propanoyl-CoA <=> (S)-Methylmalonyl-CoA. ATP + Propanoyl-CoA + HCO3- <=> ADP + Orthophosphate + (S)-Methylmalonyl-CoA (R01859, EC 6.4.1.3). Catalysed by propionyl-CoA carboxylase beta subunit: accD5 (NCTC13354_01642); acetyl-CoA/propionyl-CoA/long-chain acyl-CoA carboxylase, biotin carboxylase, biotin carboxyl carrier protein: accC.
- Pyruvate <=> Phosphoenolpyruvate. ATP + Pyruvate + Orthophosphate <=> AMP + Phosphoenolpyruvate + Diphosphate (R00206, EC 2.7.9.1). Catalysed by pyruvate, orthophosphate dikinase: ppdK (NCTC13354_01359).
- 2-Oxoglutarate <=> L-Glutamate. L-Glutamate + NADP+ + H2O <=> 2-Oxoglutarate + Ammonia + NADPH + H+ (R00248, EC 1.4.1.3, 1.4.1.4). Catalysed by glutamate dehydrogenase (NAD(P)+): gdhA_1 (NCTC13354_00680); glutamate dehydrogenase (NADP+): gdhA_2 (NCTC13354_01294).
- D-Erythrose 4-phosphate + Glycerone phosphate <=> Sedoheptulose 1,7-bisphosphate. Sedoheptulose 1,7-bisphosphate <=> Glycerone phosphate + D-Erythrose 4-phosphate (R01829, EC 4.1.2.13). Catalysed by fructose-bisphosphate aldolase, class II: fba.
- 5'-Methylthioadenosine <=> 5-Methylthio-D-ribose. 5'-Methylthioadenosine + H2O <=> Adenine + 5-Methylthio-D-ribose (R01401, EC 3.2.2.9). Catalysed by adenosylhomocysteine nucleosidase: mtnN.
- 5'-Methylthioadenosine <=> S-Methyl-5-thio-D-ribose 1-phosphate. 5'-Methylthioadenosine + Orthophosphate <=> Adenine + S-Methyl-5-thio-D-ribose 1-phosphate (R01402, EC 2.4.2.28). Catalysed by purine-nucleoside/S-methyl-5'-thioadenosine phosphorylase / adenosine deaminase: yfiH.
- 1-(5'-Phosphoribosyl)-5-amino-4-(N-succinocarboxamide)-imidazole <=> 1-(5'-Phosphoribosyl)-5-amino-4-imidazolecarboxamide. 1-(5'-Phosphoribosyl)-5-amino-4-(N-succinocarboxamide)-imidazole <=> Fumarate + 1-(5'-Phosphoribosyl)-5-amino-4-imidazolecarboxamide (R04559, EC 4.3.2.2). Catalysed by adenylosuccinate lyase: purB.
- 1-(5'-Phosphoribosyl)-5-amino-4-imidazolecarboxamide <=> 1-(5'-Phosphoribosyl)-5-formamido-4-imidazolecarboxamide. 10-Formyltetrahydrofolate + 1-(5'-Phosphoribosyl)-5-amino-4-imidazolecarboxamide <=> Tetrahydrofolate + 1-(5'-Phosphoribosyl)-5-formamido-4-imidazolecarboxamide (R04560, EC 2.1.2.3). Catalysed by phosphoribosylaminoimidazolecarboxamide formyltransferase / IMP cyclohydrolase: purH (NCTC13354_00462).
- 1-(5'-Phosphoribosyl)-5-formamido-4-imidazolecarboxamide <=> IMP. IMP + H2O <=> 1-(5'-Phosphoribosyl)-5-formamido-4-imidazolecarboxamide (R01127, EC 3.5.4.10). Catalysed by phosphoribosylaminoimidazolecarboxamide formyltransferase / IMP cyclohydrolase: purH.
- Dolichyl phosphate D-mannose + [Protein]-L-serine <=> (Man)1 (Ser/Thr)1. Dolichyl phosphate D-mannose + [Protein]-L-serine <=> Dolichyl phosphate + G13027 (R07620, EC 2.4.1.109). Catalysed by dolichyl-phosphate-mannose-protein mannosyltransferase: NCTC13354_00743.
- 5-Oxopentanoate <=> Glutarate. 5-Oxopentanoate + NAD+ + H2O <=> Glutarate + NADH + H+ (R02401, EC 1.2.1.20). Catalysed by succinate-semialdehyde dehydrogenase / glutarate-semialdehyde dehydrogenase: gabD2 (NCTC13354_00742), gabD (NCTC13354_01144).
- L-2-Aminoadipate <=> 2-Oxoadipate. L-2-Aminoadipate + 2-Oxoglutarate <=> 2-Oxoadipate + L-Glutamate (R01939, EC 2.6.1.39). Catalysed by 2-aminoadipate transaminase: lysN (NCTC13354_01050).
- D-Glycerate <=> 2-Phospho-D-glycerate. D-Glycerate + ATP <=> 2-Phospho-D-glycerate + ADP (R08572, EC 2.7.1.165). Catalysed by glycerate 2-kinase: glxK (NCTC13354_01347).
- 2-Phosphoglycolate <=> Glycolate. 2-Phosphoglycolate + H2O <=> Glycolate + Orthophosphate (R01334, EC 3.1.3.18). Catalysed by phosphoglycolate phosphatase: NCTC13354_00247.
- Glyoxylate + L-Glutamate <=> 2-Oxoglutarate + Glycine. Glycine + 2-Oxoglutarate <=> Glyoxylate + L-Glutamate (R00372, EC 2.6.1.-). Catalysed by 2-aminoadipate transaminase: lysN.
- Glyoxylate <=> Glycine. L-Alanine + Glyoxylate <=> Pyruvate + Glycine (R00369, EC 2.6.1.-). Catalysed by 2-aminoadipate transaminase: lysN.
- 3-Ketoglutaryl-[acp] methyl ester <=> 3-Hydroxyglutaryl-[acp] methyl ester. 3-Ketoglutaryl-[acp] methyl ester + NADPH + H+ <=> 3-Hydroxyglutaryl-[acp] methyl ester + NADP+ (R10116, EC 1.1.1.100). Catalysed by 3-oxoacyl-[acyl-carrier protein] reductase: fabG_2.
- 3-Ketopimeloyl-[acp] methyl ester <=> 3-Hydroxypimeloyl-[acp] methyl ester. 3-Ketopimeloyl-[acp] methyl ester + NADPH + H+ <=> 3-Hydroxypimeloyl-[acp] methyl ester + NADP+ (R10120, EC 1.1.1.100). Catalysed by 3-oxoacyl-[acyl-carrier protein] reductase: fabG_2.
- Riboflavin <=> FMN. ATP + Riboflavin <=> ADP + FMN (R00549, EC 2.7.1.26). Catalysed by riboflavin kinase / FMN adenylyltransferase: ribF (NCTC13354_00332).
- FMN <=> FAD. ATP + FMN <=> Diphosphate + FAD (R00161, EC 2.7.7.2). Catalysed by riboflavin kinase / FMN adenylyltransferase: ribF.
- Thiamin monophosphate <=> Thiamin diphosphate. ATP + Thiamin monophosphate <=> ADP + Thiamin diphosphate (R00617, EC 2.7.4.16). Catalysed by thiamine-monophosphate kinase: thiL (NCTC13354_01761).
- 2-Methoxy-6-all-trans-polyprenyl-1,4-benzoquinol <=> 5-Methoxy-2-methyl-3-(all-trans-polyprenyl)benzene-1,4-diol. S-Adenosyl-L-methionine + 2-Methoxy-6-all-trans-polyprenyl-1,4-benzoquinol <=> S-Adenosyl-L-homocysteine + 5-Methoxy-2-methyl-3-(all-trans-polyprenyl)benzene-1,4-diol (R09737, EC 2.1.1.201). Catalysed by demethylmenaquinone methyltransferase / 2-methoxy-6-polyprenyl-1,4-benzoquinol methylase: ubiE.
- beta-D-Glucuronoside <=> D-Glucuronate. H2O + beta-D-Glucuronoside <=> D-Glucuronate + Alcohol (R01478, EC 3.2.1.31). Catalysed by beta-glucuronidase: uidA (NCTC13354_00410).
- N-Succinyl-2-L-amino-6-oxoheptanedioate <=> N-Succinyl-LL-2,6-diaminoheptanedioate. N-Succinyl-LL-2,6-diaminoheptanedioate + 2-Oxoglutarate <=> N-Succinyl-2-L-amino-6-oxoheptanedioate + L-Glutamate (R04475, EC 2.6.1.17). Catalysed by acetylornithine/N-succinyldiaminopimelate aminotransferase: argD.
- trans-Cinnamate <=> cis-3-(3-Carboxyethenyl)-3,5-cyclohexadiene-1,2-diol. trans-Cinnamate + Oxygen + NADH + H+ <=> cis-3-(3-Carboxyethenyl)-3,5-cyclohexadiene-1,2-diol + NAD+ (R06783, EC 1.14.12.19). Catalysed by 3-phenylpropionate/trans-cinnamate dioxygenase ferredoxin component: bphA3 (NCTC13354_00016).
- (GlcA)2 (GlcNAc)1 (S)1 <=> (GlcA)1 (GlcNAc)1 (S)1. G13040 + H2O <=> G09660 + D-Glucuronate (R07818, EC 3.2.1.31). Catalysed by beta-glucuronidase: uidA.
- Nicotinate D-ribonucleotide <=> Deamino-NAD+. ATP + Nicotinate D-ribonucleotide <=> Diphosphate + Deamino-NAD+ (R03005, EC 2.7.7.18). Catalysed by nicotinate-nucleotide adenylyltransferase: nadD (NCTC13354_01784).
- Deamino-NAD+ <=> NAD+. ATP + Deamino-NAD+ + Ammonia <=> AMP + Diphosphate + NAD+ (R00189, EC 6.3.1.5). Catalysed by NAD+ synthase: nadE (NCTC13354_01721).
- (Z)-But-2-ene-1,2,3-tricarboxylate <=> (2S,3R)-3-Hydroxybutane-1,2,3-tricarboxylate. (2S,3R)-3-Hydroxybutane-1,2,3-tricarboxylate <=> (Z)-But-2-ene-1,2,3-tricarboxylate + H2O (R04425, EC 4.2.1.99). Catalysed by aconitate hydratase A / 2-methylisocitrate dehydratase: acnA.
- L-Leucine <=> 4-Methyl-2-oxopentanoate. L-Leucine + 2-Oxoglutarate <=> 4-Methyl-2-oxopentanoate + L-Glutamate (R01090, EC 2.6.1.42). Catalysed by branched-chain amino acid aminotransferase: ilvE.
- Oxaloacetate <=> L-Aspartate. L-Aspartate + 2-Oxoglutarate <=> Oxaloacetate + L-Glutamate (R00355, EC 2.6.1.1). Catalysed by aspartate aminotransferase: NCTC13354_00575.
- Indoleglycerol phosphate <=> Indole. Indoleglycerol phosphate <=> Indole + D-Glyceraldehyde 3-phosphate (R02340, EC 4.2.1.20). Catalysed by tryptophan synthase alpha chain: trpA; tryptophan synthase beta chain: trpB.
- 5,10-Methylenetetrahydrofolate <=> 5-Methyltetrahydrofolate. 5-Methyltetrahydrofolate + NAD+ <=> 5,10-Methylenetetrahydrofolate + NADH + H+ (R07168, EC 1.5.1.54). Catalysed by methylenetetrahydrofolate reductase (NADH): metF (NCTC13354_01505).
- 2-Oxo-3-hydroxy-4-phosphobutanoate <=> O-Phospho-4-hydroxy-L-threonine. O-Phospho-4-hydroxy-L-threonine + 2-Oxoglutarate <=> 2-Oxo-3-hydroxy-4-phosphobutanoate + L-Glutamate (R05085, EC 2.6.1.52). Catalysed by phosphoserine aminotransferase: serC.
- Thiamin monophosphate <=> Thiamine. Thiamin monophosphate + H2O <=> Thiamine + Orthophosphate (R02135, EC 3.1.3.100). Catalysed by ribosome biogenesis GTPase / thiamine phosphate phosphatase: rsgA_1 (NCTC13354_01445), rsgA_2 (NCTC13354_01621).
- L-Glutamine <=> Carbamoyl phosphate. 2 ATP + L-Glutamine + HCO3- + H2O <=> 2 ADP + Orthophosphate + L-Glutamate + Carbamoyl phosphate (R00575, EC 6.3.5.5). Catalysed by carbamoyl-phosphate synthase large subunit: carB (NCTC13354_00127).
- Orotate + 5-Phospho-alpha-D-ribose 1-diphosphate <=> Orotidine 5'-phosphate. Orotidine 5'-phosphate + Diphosphate <=> Orotate + 5-Phospho-alpha-D-ribose 1-diphosphate (R01870, EC 2.4.2.10). Catalysed by orotate phosphoribosyltransferase: pyrE (NCTC13354_01281).
- Coenzyme F420-0 <=> Coenzyme F420-1. Coenzyme F420-0 + GTP + L-Glutamate <=> Coenzyme F420-1 + GDP + Orthophosphate (R09399, EC 6.3.2.31). Catalysed by coenzyme F420-0:L-glutamate ligase / coenzyme F420-1:gamma-L-glutamate ligase: NCTC13354_00400.
- Coenzyme F420-1 <=> Coenzyme F420. Coenzyme F420-1 + GTP + L-Glutamate <=> Coenzyme F420 + GDP + Orthophosphate (R09400, EC 6.3.2.34). Catalysed by coenzyme F420-0:L-glutamate ligase / coenzyme F420-1:gamma-L-glutamate ligase: NCTC13354_00400.
- L-Threonine <=> 2-Oxobutanoate. L-Threonine <=> 2-Oxobutanoate + Ammonia (R00996, EC 4.3.1.19). Catalysed by threonine dehydratase: ilvA (NCTC13354_01007).
- Very-long-chain acyl-CoA <=> Very-long-chain alpha-carboxyacyl-CoA. ATP + Very-long-chain acyl-CoA + HCO3- <=> ADP + Orthophosphate + Very-long-chain alpha-carboxyacyl-CoA (R13256, EC 6.4.1.-). Catalysed by acetyl-CoA/propionyl-CoA/long-chain acyl-CoA carboxylase, biotin carboxylase, biotin carboxyl carrier protein: accC.
- (2R)-3-Sulfolactate <=> 3-Sulfopyruvate. (2R)-3-Sulfolactate + NAD+ <=> 3-Sulfopyruvate + NADH + H+ (R07136, EC 1.1.1.37). Catalysed by malate dehydrogenase: mdh.
- D-Galacturonate <=> D-Tagaturonate (R01983, EC 5.3.1.12). Catalysed by glucuronate isomerase: uxaC.
- L-Serine <=> Pyruvate. L-Serine <=> Pyruvate + Ammonia (R00220, EC 4.3.1.17, 4.3.1.19). Catalysed by L-serine dehydratase: tdcG (NCTC13354_00170); threonine dehydratase: ilvA.
- L-Glutamate + L-Cysteine <=> gamma-L-Glutamyl-L-cysteine. ATP + L-Glutamate + L-Cysteine <=> ADP + Orthophosphate + gamma-L-Glutamyl-L-cysteine (R00894, EC 6.3.2.2). Catalysed by glutamate---cysteine ligase / carboxylate-amine ligase: ybdK (NCTC13354_00043).
- UDP-2-acetamido-3-amino-2,3-dideoxy-alpha-D-glucuronate <=> UDP-2,3-diacetamido-2,3-dideoxy-alpha-D-glucuronate. Acetyl-CoA + UDP-2-acetamido-3-amino-2,3-dideoxy-alpha-D-glucuronate <=> CoA + UDP-2,3-diacetamido-2,3-dideoxy-alpha-D-glucuronate (R10100, EC 2.3.1.201). Catalysed by UDP-2-acetamido-3-amino-2,3-dideoxy-glucuronate N-acetyltransferase: dapH (NCTC13354_00628).
- Decaprenol phosphate + UDP-N-acetyl-D-glucosamine <=> GlcNAc-pyrophosphoryldecaprenol. UDP-N-acetyl-D-glucosamine + Decaprenol phosphate <=> UMP + GlcNAc-pyrophosphoryldecaprenol (R12075, EC 2.7.8.35). Catalysed by UDP-GlcNAc:undecaprenyl-phosphate/decaprenyl-phosphate GlcNAc-1-phosphate transferase: wecA (NCTC13354_01481).
